Lipoic acid metabolism - Calothrix sp. PCC 7507
KEGG pathway calo00785
Organism: Calothrix sp. PCC 7507 (Prokaryotes > Bacteria > Cyanobacteriota > Calothrix)
Derived from the reference map by orthology, which does not show that the pathway is active here.
Class: Metabolism > Metabolism of cofactors and vitamins

Pyruvate oxidation, pyruvate => acetyl-CoA (module M00307, complete in this genome)
Step 1: Pyruvate + Thiamin diphosphate => 2-(alpha-Hydroxyethyl)thiamine diphosphate. Pyruvate + Thiamin diphosphate <=> 2-(alpha-Hydroxyethyl)thiamine diphosphate + CO2 (R00014, EC 1.2.4.1). Catalysed by pyruvate dehydrogenase E1 component subunit alpha: Cal7507_5998; pyruvate dehydrogenase E1 component subunit beta: Cal7507_0918.
Step 2: 2-(alpha-Hydroxyethyl)thiamine diphosphate + Enzyme N6-(lipoyl)lysine <=> [Dihydrolipoyllysine-residue acetyltransferase] S-acetyldihydrolipoyllysine + Thiamin diphosphate (R03270, EC 1.2.4.1). Catalysed by pyruvate dehydrogenase E1 component subunit alpha: Cal7507_5998; pyruvate dehydrogenase E1 component subunit beta: Cal7507_0918.
Step 3: [Dihydrolipoyllysine-residue acetyltransferase] S-acetyldihydrolipoyllysine => Acetyl-CoA + Enzyme N6-(dihydrolipoyl)lysine. Acetyl-CoA + Enzyme N6-(dihydrolipoyl)lysine <=> CoA + [Dihydrolipoyllysine-residue acetyltransferase] S-acetyldihydrolipoyllysine (R02569, EC 2.3.1.12). Catalysed by pyruvate dehydrogenase E2 component (dihydrolipoyllysine-residue acetyltransferase): Cal7507_4616.
- Alternative to steps 1-3: Pyruvate => Acetyl-CoA. Pyruvate + CoA + NAD+ <=> Acetyl-CoA + CO2 + NADH + H+ (R00209, EC 1.2.1.104). Catalysed by pyruvate dehydrogenase E1 component subunit alpha: Cal7507_5998; pyruvate dehydrogenase E1 component subunit beta: Cal7507_0918; dihydrolipoyl dehydrogenase: Cal7507_5463; pyruvate dehydrogenase E2 component (dihydrolipoyllysine-residue acetyltransferase): Cal7507_4616. Alternatively: 2 Reduced ferredoxin + Acetyl-CoA + CO2 + 2 H+ <=> 2 Oxidized ferredoxin + Pyruvate + CoA (R01196, EC 1.2.7.1). Catalysed by pyruvate-ferredoxin/flavodoxin oxidoreductase: Cal7507_5433. Alternatively: Pyruvate + CoA + Oxidized flavodoxin <=> Acetyl-CoA + CO2 + Reduced flavodoxin (R10866, EC 1.2.8.1). Catalysed by pyruvate-ferredoxin/flavodoxin oxidoreductase: Cal7507_5433.
Step 4: Enzyme N6-(dihydrolipoyl)lysine <=> Enzyme N6-(lipoyl)lysine. Enzyme N6-(dihydrolipoyl)lysine + NAD+ <=> Enzyme N6-(lipoyl)lysine + NADH + H+ (R07618, EC 1.8.1.4). Catalysed by dihydrolipoyl dehydrogenase: Cal7507_5463.

Lipoic acid biosynthesis, plants and bacteria, octanoyl-ACP => dihydrolipoyl-E2/H (module M00881, complete in this genome)
Step 1: Octanoyl-[acp] => [Lipoyl-carrier protein E2]-N6-octanoyl-L-lysine. Octanoyl-[acp] + Lipoyl-carrier protein E2 <=> [Lipoyl-carrier protein E2]-N6-octanoyl-L-lysine + Acyl-carrier protein (R12427, EC 2.3.1.181). Catalysed by lipoyl(octanoyl) transferase: Cal7507_0726.
Step 2: [Lipoyl-carrier protein E2]-N6-octanoyl-L-lysine => Enzyme N6-(dihydrolipoyl)lysine. [Lipoyl-carrier protein E2]-N6-octanoyl-L-lysine + [Fe-S] cluster scaffold protein carrying a [4Fe-4S]2+ cluster + 2 S-Adenosyl-L-methionine + 2 Reduced [2Fe-2S] ferredoxin + 8 H+ <=> Enzyme N6-(dihydrolipoyl)lysine + [Fe-S] cluster scaffold protein + 2 Hydrogen sulfide + 4 Fe2+ + 2 L-Methionine + 2 5'-Deoxyadenosine + 2 Oxidized [2Fe-2S] ferredoxin (R12423, EC 2.8.1.8). Catalysed by lipoyl synthase: Cal7507_3118, Cal7507_4733.
Step 3: From the substrate of step 1: Octanoyl-[acp] => [Glycine cleavage system H]-N6-octanoyl-L-lysine. Octanoyl-[acp] + Glycine cleavage system H <=> [Glycine cleavage system H]-N6-octanoyl-L-lysine + Acyl-carrier protein (R12428, EC 2.3.1.181). Catalysed by lipoyl(octanoyl) transferase: Cal7507_0726.
Step 4: [Glycine cleavage system H]-N6-octanoyl-L-lysine => Dihydrolipoylprotein. [Glycine cleavage system H]-N6-octanoyl-L-lysine + [Fe-S] cluster scaffold protein carrying a [4Fe-4S]2+ cluster + 2 S-Adenosyl-L-methionine + 2 Reduced [2Fe-2S] ferredoxin + 8 H+ <=> Dihydrolipoylprotein + [Fe-S] cluster scaffold protein + 2 Hydrogen sulfide + 4 Fe2+ + 2 L-Methionine + 2 5'-Deoxyadenosine + 2 Oxidized [2Fe-2S] ferredoxin (R12424, EC 2.8.1.8). Catalysed by lipoyl synthase: Cal7507_3118, Cal7507_4733.

Glycine cleavage system (module M00621, complete in this genome)
Step 1: Glycine + Lipoylprotein <=> [Protein]-S8-aminomethyldihydrolipoyllysine + CO2 (R03425, EC 1.4.4.2). Catalysed by glycine cleavage system P protein (glycine dehydrogenase): Cal7507_4702.
Step 2: [Protein]-S8-aminomethyldihydrolipoyllysine + Tetrahydrofolate <=> Dihydrolipoylprotein + 5,10-Methylenetetrahydrofolate + Ammonia (R04125, EC 2.1.2.10). Catalysed by glycine cleavage system T protein (aminomethyltransferase): Cal7507_4700.
Step 3: Dihydrolipoylprotein <=> Lipoylprotein. Dihydrolipoylprotein + NAD+ <=> Lipoylprotein + NADH + H+ (R03815, EC 1.8.1.4). Catalysed by dihydrolipoyl dehydrogenase: Cal7507_5463.
Step 4: From the substrate of step 2: Glycine + Tetrahydrofolate => Ammonia + 5,10-Methylenetetrahydrofolate. Glycine + Tetrahydrofolate + NAD+ <=> 5,10-Methylenetetrahydrofolate + Ammonia + CO2 + NADH + H+ (R01221, EC 1.4.1.27). Catalysed by glycine cleavage system P protein (glycine dehydrogenase): Cal7507_4702; dihydrolipoyl dehydrogenase: Cal7507_5463; glycine cleavage system T protein (aminomethyltransferase): Cal7507_4700; glycine cleavage system H protein: Cal7507_4701.

Modules complete in this genome
- Glycine cleavage system (M00621)
- Pyruvate oxidation, pyruvate => acetyl-CoA (M00307)
- Lipoic acid biosynthesis, plants and bacteria, octanoyl-ACP => dihydrolipoyl-E2/H (M00881)
